One subsystem of Model Exported from COBRA Toolbox (CarolinSchulte/bacteroid-metabolism), a genome-scale metabolic model of an organism or community that the file does not name: 6 reactions and 11 genes.

- 2 Acetyl-CoA <-> CoA + Acetoacetyl-CoA in the cytosol_0. acetyl-CoA acetyltransferase (EC 2.3.1.9), encoded by RL_RS23800. PhaA detected in bacteroid proteome
- NADP + (R)-3-Hydroxybutanoyl-CoA <-> NADPH + H+ + Acetoacetyl-CoA in the cytosol_0. acetoacetyl-CoA reductase (EC 1.1.1.36), encoded by RL_RS23795. PhaB detected in bacteroid proteome
- 100 (R)-3-Hydroxybutanoyl-CoA -> 100 CoA + Poly-beta-hydroxybutyrate in the cytosol_0. poly-beta-hydroxybutyrate (PHB) synthesis (EC 2.3.1.-), encoded by pRL100104 and RL_RS27925. Both proteins detected in bacteroid proteome; genes up-regulated 7-fold (phaC2) and 37-fold (phaE)
- 100 H2O + Poly-beta-hydroxybutyrate -> 100 H+ + 100 (R)-3-Hydroxybutanoate in the cytosol_0. poly-beta-hydroxybutyrate (PHB) depolymerase, encoded by RL_RS00085 and RL_RS07795.
- NAD + (R)-3-Hydroxybutanoate <-> NADH + H+ + Acetoacetate in the cytosol_0. (R)-3-hydroxybutanoate dehydrogenase (EC 1.1.1.30), encoded by RL_RS18380 or RL_RS26715. Both proteins detected in bacteroid proteome
- ATP + CoA + Acetoacetate -> PPi + AMP + Acetoacetyl-CoA in the cytosol_0. Acetoacetate:CoA ligase (AMP-forming) (EC 6.2.1.16), encoded by RL_RS27985 or RL_RS25385 or RL_RS04025. acsA3 4-fold up-regulated in bacteroids

Genes: RL_RS23800, RL_RS27985, RL_RS25385, RL_RS04025, RL_RS18380, RL_RS26715, RL_RS23795, pRL100104, RL_RS27925, RL_RS00085, RL_RS07795

Subsystem: PHB metabolism